GCA_001077535.2 (dienerlab/2026_strain_course): guanosine ribonucleotides de novo biosynthesis
Organism: an organism or community that the file does not name
19 reactions and 4 genes.

1. ATP:2'-deoxy-5-hydroxymethylcytidine-5'-diphosphate phosphotransferase (rxn00107_c0), EC 2.7.4.6
   ATP + 2'-Deoxy-5-hydroxymethylcytidine-5'-diphosphate <-> ADP + 2'-Deoxy-5-hydroxymethylcytidine-5'-triphosphate  (cytosol)
   Genes: CP011968_1_99
   KEGG R00139; MetaNetX MNXR106405

2. ATP:UDP phosphotransferase (rxn00117_c0), EC 2.7.4.6
   ATP + UDP <-> ADP + UTP  (cytosol)
   Genes: CP011968_1_99
   KEGG R00156; MetaNetX MNXR101935

3. ATP:GDP phosphotransferase (rxn00237_c0), EC 2.7.4.6
   ATP + GDP <-> ADP + GTP  (cytosol)
   Genes: CP011968_1_99
   KEGG R00330; MetaNetX MNXR96119

4. ATP:nucleoside-diphosphate phosphotransferase (rxn00238_c0), EC 2.7.4.6
   ATP + NDP <-> ADP + NTP  (cytosol)
   Genes: CP011968_1_99
   KEGG R00331; MetaNetX MNXR106478

5. ATP:CDP phosphotransferase (rxn00409_c0), EC 2.7.4.6
   ATP + CDP <-> ADP + CTP  (cytosol)
   Genes: CP011968_1_99
   KEGG R00570; MetaNetX MNXR101936

6. ATP:IDP phosphotransferase (rxn00515_c0), EC 2.7.4.6
   ATP + IDP <-> ADP + ITP  (cytosol)
   Genes: CP011968_1_99
   KEGG R00722; MetaNetX MNXR101941

7. IMP:NAD+ oxidoreductase (rxn00834_c0), EC 1.1.1.205
   H2O + NAD + IMP <-> H+ + NADH + XMP  (cytosol)
   Genes: CP011968_1_2286
   KEGG R01130; MetaNetX MNXR100830

8. Xanthosine-5'-phosphate:ammonia ligase (AMP-forming) (rxn00916_c0), EC 6.3.5.2
   NH3 + ATP + XMP -> PPi + 3 H+ + AMP + GMP  (cytosol)
   Genes: CP011968_1_210
   KEGG R01230; MetaNetX MNXR100383

9. ATP:GMP phosphotransferase (rxn00239_c0), EC 2.7.4.8
   H+ + ATP + GMP <-> ADP + GDP  (cytosol)
   Genes: CP011968_1_2547
   KEGG R00332; MetaNetX MNXR100144

10. Xanthosine-5'-phosphate:L-glutamine amido-ligase (AMP-forming) (rxn00917_c0), EC 6.3.5.2
   H2O + ATP + L-Glutamine + XMP -> PPi + 3 H+ + AMP + L-Glutamate + GMP  (cytosol)
   Genes: CP011968_1_210
   KEGG R01231; MetaNetX MNXR100384

11. ATP:dADP phosphotransferase (rxn00839_c0), EC 2.7.4.6
   ATP + dADP <-> ADP + dATP  (cytosol)
   Genes: CP011968_1_99
   KEGG R01137; MetaNetX MNXR101940

12. ATP:(d)GMP phosphotransferase (rxn01509_c0), EC 2.7.4.8
   H+ + ATP + dGMP <-> ADP + dGDP  (cytosol)
   Genes: CP011968_1_2547
   KEGG R02090; MetaNetX MNXR97320

13. ATP:dGDP phosphotransferase (rxn01353_c0), EC 2.7.4.6
   ATP + dGDP <-> ADP + dGTP  (cytosol)
   Genes: CP011968_1_99
   KEGG R01857; MetaNetX MNXR96118

14. ATP:dTDP phosphotransferase (rxn01512_c0), EC 2.7.4.6
   ATP + dTDP <-> ADP + TTP  (cytosol)
   Genes: CP011968_1_99
   KEGG R02093; MetaNetX MNXR101937

15. ATP:dCDP phosphotransferase (rxn01673_c0), EC 2.7.4.6
   ATP + dCDP <-> ADP + dCTP  (cytosol)
   Genes: CP011968_1_99
   KEGG R02326; MetaNetX MNXR101939

16. ATP:dUDP phosphotransferase (rxn01678_c0), EC 2.7.4.6
   ATP + dUDP <-> ADP + dUTP  (cytosol)
   Genes: CP011968_1_99
   KEGG R02331; MetaNetX MNXR101938

17. ATP:dIDP phosphotransferase (rxn02517_c0), EC 2.7.4.6
   ATP + dIDP <-> ADP + dITP  (cytosol)
   Genes: CP011968_1_99
   KEGG R03530; MetaNetX MNXR101934

18. 6-thioinosine 5'-monophosphate:NAD+ oxidoreductase (rxn11768_c0), EC 1.1.1.205
   H2O + NAD + 6-Thioinosine 5'-monophosphate <-> H+ + NADH + 6-Thioxanthine 5'-monophosphate  (cytosol)
   Genes: CP011968_1_2286
   KEGG R08240; MetaNetX MNXR95106

19. 6-thioxanthine 5'-monophosphate:L-glutamine amido-ligase (AMP-forming) (rxn11772_c0), EC 6.3.5.2
   H2O + ATP + L-Glutamine + 6-Thioxanthine 5'-monophosphate -> PPi + 3 H+ + AMP + L-Glutamate + 6-Thioguanosine monophosphate  (cytosol)
   Genes: CP011968_1_210
   KEGG R08244; MetaNetX MNXR95107